Cardiolipin Biosynthesis CL(i-12:0/a-15:0/a-25:0/i-14:0) (SMP0049865, PW050773)

Organism: Homo sapiens
Category: Metabolite Pathway / Disease

Steps:
1. NADH + Dihydroxyacetone phosphate + Hydrogen Ion => NAD + Glycerol 3-phosphate; catalysed by Glycerol-3-phosphate dehydrogenase [NAD(+)], cytoplasmic (GPD1)
2. Isododecanoyl-CoA + Glycerol 3-phosphate => Coenzyme A + LPA(i-12:0/0:0); catalysed by Glycerol-3-phosphate acyltransferase 1, mitochondrial (GPAM)
3. LPA(i-12:0/0:0) + Anteisopentadecanoyl-CoA => Coenzyme A + PA(i-12:0/a-15:0); catalysed by 1-acyl-sn-glycerol-3-phosphate acyltransferase epsilon (AGPAT5)
4. Cytidine triphosphate + PA(i-12:0/a-15:0) => CDP-DG(i-12:0/a-15:0) + Pyrophosphate; catalysed by Phosphatidate cytidylyltransferase 2 (CDS2); EC 2.7.7.41
5. CDP-DG(i-12:0/a-15:0) + Glycerol 3-phosphate => Cytidine monophosphate + PGP(i-12:0/a-15:0); catalysed by CDP-diacylglycerol--glycerol-3-phosphate 3-phosphatidyltransferase, mitochondrial (PGS1); EC 2.7.8.5
6. Water + PGP(i-12:0/a-15:0) => PG(i-12:0/a-15:0) + Phosphate; catalysed by Phosphatidylglycerophosphatase and protein-tyrosine phosphatase 1 (PTPMT1)
7. CDP-DG(a-25:0/i-14:0) + PG(i-12:0/a-15:0) => Cytidine monophosphate + CL(i-12:0/a-15:0/a-25:0/i-14:0); catalysed by Cardiolipin synthase (CRLS1)

Linked pathways:
Glycolysis via Dihydroxyacetone phosphate

Proteins:
Phosphatidate cytidylyltransferase 2 (CDS2, O95674); Cardiolipin synthase (CRLS1, Q9UJA2); CDP-diacylglycerol--glycerol-3-phosphate 3-phosphatidyltransferase, mitochondrial (PGS1, Q32NB8); Glycerol-3-phosphate acyltransferase 1, mitochondrial (GPAM, Q9HCL2); Glycerol-3-phosphate dehydrogenase [NAD(+)], cytoplasmic (GPD1, P21695); Phosphatidylglycerophosphatase and protein-tyrosine phosphatase 1 (PTPMT1, Q8WUK0); 1-acyl-sn-glycerol-3-phosphate acyltransferase epsilon (AGPAT5, Q9NUQ2)

Metabolites:
Anteisopentadecanoyl-CoA; CDP-DG(a-25:0/i-14:0); CDP-DG(i-12:0/a-15:0); CL(i-12:0/a-15:0/a-25:0/i-14:0); Coenzyme A; Cytidine monophosphate; Cytidine triphosphate; Dihydroxyacetone phosphate; Glycerol 3-phosphate; Hydrogen Ion; Isododecanoyl-CoA; LPA(i-12:0/0:0); NAD; NADH; PA(i-12:0/a-15:0); PG(i-12:0/a-15:0); PGP(i-12:0/a-15:0); Phosphate; Pyrophosphate; Water

Summary:
Cardiolipin (CL) is an important component of the inner mitochondrial membrane where it constitutes about 20% of the total lipid composition. It is essential for the optimal function of numerous enzymes that are involved in mitochondrial energy metabolism. (Wikipedia) Cardiolipin biosynthesis occurs mainly in the mitochondria, but there also exists an alternative synthesis route for CDP-diacylglycerol that takes place in the endoplasmic reticulum. This second route may supplement this pathway. All membrane-localized enzymes are coloured dark green in the image. First, dihydroxyacetone phosphate (or glycerone phosphate) from glycolysis is used by the cytosolic enzyme glycerol-3-phosphate dehydrogenase [NAD(+)] to synthesize sn-glycerol 3-phosphate. Second, the mitochondrial outer membrane enzyme glycerol-3-phosphate acyltransferase esterifies an acyl-group to the sn-1 position of sn-glycerol 3-phosphate to form 1-acyl-sn-glycerol 3-phosphate (lysophosphatidic acid or LPA). Third, the enzyme 1-acyl-sn-glycerol-3-phosphate acyltransferase converts LPA into phosphatidic acid (PA or 1,2-diacyl-sn-glycerol 3-phosphate) by esterifying an acyl-group to the sn-2 position of the glycerol backbone. PA is then transferred to the inner mitochondrial membrane to continue cardiolipin synthesis. Fourth, magnesium-dependent phosphatidate cytidylyltransferase catalyzes the conversion of PA into CDP-diacylglycerol. Fifth, CDP-diacylglycerol--glycerol-3-phosphate 3-phosphatidyltransferase synthesizes phosphatidylglycerophosphate (PGP). Sixth, phosphatidylglycerophosphatase and protein-tyrosine phosphatase dephosphorylates PGP to form phosphatidylglycerol (PG). Last, cardiolipin synthase catalyzes the synthesis of cardiolipin by transferring a phosphatidyl group from a second CDP-diacylglycerol to PG. It requires a divalent metal cation cofactor. Newly synthesized cardiolipins undergo remodeling, a process carried out by the enzyme tafazzin. A mutated tafazzin gene disrupts this post-synthetic remodeling and causes Barth syndrome (BTHS), an X-linked human disease (PMID: 16973164). BTHS patients seem to lack acyl specificity and consequently, many potential cardiolipin species can exist (PMID: 16226238).

References:
PMID 16678169, PMID 21173190, PMID 22409430, PMID 18238778, PMID 16460752, PMID 24549054, PMID 7772607, PMID 14702039, PMID 17974005